One subsystem of AGORA2 Escherichia coli FRIK920, a genome-scale metabolic model of Escherichia coli FRIK920, version 2.01: 1140 reactions (part 3 of 6).

- cerivastatin-M1-glucuronide [periplasm] + H+ [periplasm] → cerivastatin-M1-glucuronide [cytosol] + H+ [cytosol]. Glucuronate transport in via proton symport cerivastatin-M1-glucuronide, periplasmatic, no gene assigned.
- cerivastatin-M23-glucuronide [extracellular space] ⇌ cerivastatin-M23-glucuronide [periplasm]. cerivastatin-M23-glucuronide diffusion extracellular to periplasm, no gene assigned.
- cerivastatin-M23-glucuronide [periplasm] + H+ [periplasm] → cerivastatin-M23-glucuronide [cytosol] + H+ [cytosol]. Glucuronate transport in via proton symport cerivastatin-M23-glucuronide, periplasmatic, no gene assigned.
- Cyanate [extracellular space] ⇌ Cyanate [periplasm]. Cyanate diffusion extracellular to periplasm, no gene assigned.
- Cyanate [periplasm] + H+ [periplasm] → Cyanate [cytosol] + H+ [cytosol]. Cyanate transport via proton symport, periplasmatic, no gene assigned.
- Cytidine [extracellular space] ⇌ Cytidine [periplasm]. Cytidine diffusion extracellular to periplasm, no gene assigned.
- Cytidine [periplasm] + H+ [periplasm] → Cytidine [cytosol] + H+ [cytosol]. cytidine transport in via proton symport, periplasmatic, no gene assigned.
- Cytidine [periplasm] + Sodium [periplasm] → Cytidine [cytosol] + Sodium [cytosol]. Cytidine Transport in via Sodium Symport, periplasmatic, no gene assigned.
- Clonazepam [extracellular space] ⇌ Clonazepam [periplasm]. Clonazepam diffusion extracellular to periplasm, no gene assigned.
- Deaminated Amiodarone Glucuronide (M14) [extracellular space] ⇌ Deaminated Amiodarone Glucuronide (M14) [periplasm]. Deaminated Amiodarone Glucuronide (M14) diffusion extracellular to periplasm, no gene assigned.
- Deaminated Amiodarone Glucuronide (M14) [periplasm] + H+ [periplasm] → Deaminated Amiodarone Glucuronide (M14) [cytosol] + H+ [cytosol]. Glucuronate transport in via proton symport Deaminated Amiodarone Glucuronide (M14), periplasmatic, no gene assigned.
- Deaminated Amiodarone (M5) [cytosol] → Deaminated Amiodarone (M5) [periplasm]. beta-glucuronidase reaction product export Deaminated Amiodarone (M5), periplasmatic, no gene assigned.
- Deaminated Amiodarone (M5) [extracellular space] ⇌ Deaminated Amiodarone (M5) [periplasm]. Deaminated Amiodarone (M5) diffusion extracellular to periplasm, no gene assigned.
- 2-deoxyadenosine [extracellular space] ⇌ 2-deoxyadenosine [periplasm]. 2-deoxyadenosine diffusion extracellular to periplasm, no gene assigned.
- 2-deoxyadenosine [periplasm] + H+ [periplasm] ⇌ 2-deoxyadenosine [cytosol] + H+ [cytosol]. deoxyadenosine transport in via proton symport reversible, periplasmatic, no gene assigned.
- Diclofenac Acyl Glucuronide [extracellular space] ⇌ Diclofenac Acyl Glucuronide [periplasm]. Diclofenac Acyl Glucuronide diffusion extracellular to periplasm, no gene assigned.
- Diclofenac Acyl Glucuronide [periplasm] + H+ [periplasm] → Diclofenac Acyl Glucuronide [cytosol] + H+ [cytosol]. Glucuronate transport in via proton symport Diclofenac Acyl Glucuronide, periplasmatic, no gene assigned.
- Diclofenac [cytosol] → Diclofenac [periplasm]. beta-glucuronidase reaction product export Diclofenac, periplasmatic, no gene assigned.
- Diclofenac [extracellular space] ⇌ Diclofenac [periplasm]. Diclofenac diffusion extracellular to periplasm, no gene assigned.
- deoxycholic acid [extracellular space] ⇌ deoxycholic acid [periplasm]. deoxycholic acid diffusion extracellular to periplasm, no gene assigned.
- Deoxycytidine [extracellular space] ⇌ Deoxycytidine [periplasm]. Deoxycytidine diffusion extracellular to periplasm, no gene assigned.
- Deoxycytidine [periplasm] + H+ [periplasm] ⇌ Deoxycytidine [cytosol] + H+ [cytosol]. deoxycytidine transport in via proton symport reversible, periplasmatic, no gene assigned.
- Di-N-Desethylamiodarone Glucuronide Conjugate (DDEA_Glc) [extracellular space] ⇌ Di-N-Desethylamiodarone Glucuronide Conjugate (DDEA_Glc) [periplasm]. Di-N-Desethylamiodarone Glucuronide Conjugate (DDEA_Glc)  diffusion extracellular to periplasm, no gene assigned.
- Di-N-Desethylamiodarone Glucuronide Conjugate (DDEA_Glc) [periplasm] + H+ [periplasm] → Di-N-Desethylamiodarone Glucuronide Conjugate (DDEA_Glc) [cytosol] + H+ [cytosol]. Glucuronate transport in via proton symport Di-N-Desethylamiodarone Glucuronide Conjugate (DDEA_Glc), periplasmatic, no gene assigned.
- Di-N-Desethylamiodarone (DDEA) [cytosol] → Di-N-Desethylamiodarone (DDEA) [periplasm]. beta-glucuronidase reaction product export Di-N-Desethylamiodarone (DDEA), periplasmatic, no gene assigned.
- Di-N-Desethylamiodarone (DDEA) [extracellular space] ⇌ Di-N-Desethylamiodarone (DDEA) [periplasm]. Di-N-Desethylamiodarone (DDEA)  diffusion extracellular to periplasm, no gene assigned.
- Desmethylastemozole Glucuronide [extracellular space] ⇌ Desmethylastemozole Glucuronide [periplasm]. Desmethylastemozole Glucuronide diffusion extracellular to periplasm, no gene assigned.
- Desmethylastemozole Glucuronide [periplasm] + H+ [periplasm] → Desmethylastemozole Glucuronide [cytosol] + H+ [cytosol]. Glucuronate transport in via proton symport Desmethylastemozole Glucuronide, periplasmatic, no gene assigned.
- Desmethylastemizole [cytosol] → Desmethylastemizole [periplasm]. beta-glucuronidase reaction product export Desmethylastemizole, periplasmatic, no gene assigned.
- Desmethylastemizole [extracellular space] ⇌ Desmethylastemizole [periplasm]. Desmethylastemizole diffusion extracellular to periplasm, no gene assigned.
- Gemcitabine [extracellular space] ⇌ Gemcitabine [periplasm]. Gemcitabine diffusion extracellular to periplasm, no gene assigned.
- Gemcitabine + H2O + H+ → 2,2-Difluorodeoxyuridine + Ammonium in the periplasm. Cytidine Deaminase (Gemcitabine), periplasmatic, no gene assigned.
- 2,2-Difluorodeoxyuridine [extracellular space] ⇌ 2,2-Difluorodeoxyuridine [periplasm]. 2,2-Difluorodeoxyuridine diffusion extracellular to periplasm, no gene assigned.
- glycochenodeoxycholate [extracellular space] ⇌ glycochenodeoxycholate [periplasm]. glycochenodeoxycholate diffusion extracellular to periplasm, no gene assigned.
- Deoxyguanosine [extracellular space] ⇌ Deoxyguanosine [periplasm]. Deoxyguanosine diffusion extracellular to periplasm, no gene assigned.
- Deoxyguanosine [periplasm] + H+ [periplasm] → Deoxyguanosine [cytosol] + H+ [cytosol]. deoxyguanosine transport in via proton symport, periplasmatic, no gene assigned.
- 2,3-dihydroxicinnamic acid [extracellular space] ⇌ 2,3-dihydroxicinnamic acid [periplasm]. 2,3-dihydroxicinnamic acid diffusion extracellular to periplasm, no gene assigned.
- 2,3-dihydroxicinnamic acid [periplasm] + H+ [periplasm] ⇌ 2,3-dihydroxicinnamic acid [cytosol] + H+ [cytosol]. 2,3-dihydroxicinnamic acid transport in via proton symport reversible, periplasmatic, no gene assigned.
- 3-(2,3-Dihydroxyphenyl)propanoate [extracellular space] ⇌ 3-(2,3-Dihydroxyphenyl)propanoate [periplasm]. 3-(2,3-Dihydroxyphenyl)propanoate diffusion extracellular to periplasm, no gene assigned.
- 3-(2,3-Dihydroxyphenyl)propanoate [periplasm] + H+ [periplasm] ⇌ 3-(2,3-Dihydroxyphenyl)propanoate [cytosol] + H+ [cytosol]. 3-(2,3-Dihydroxyphenyl)propanoate transport in via proton symport reversible, periplasmatic, no gene assigned.
- Digoxin 16-Glucuronide [extracellular space] ⇌ Digoxin 16-Glucuronide [periplasm]. Digoxin 16-Glucuronide diffusion extracellular to periplasm, no gene assigned.
- Digoxin 16-Glucuronide [periplasm] + H+ [periplasm] → Digoxin 16-Glucuronide [cytosol] + H+ [cytosol]. Glucuronate transport in via proton symport Digoxin 16-Glucuronide, periplasmatic, no gene assigned.
- Digoxin [cytosol] → Digoxin [periplasm]. beta-glucuronidase reaction product export Digoxin, periplasmatic, no gene assigned.
- Digoxin [extracellular space] ⇌ Digoxin [periplasm]. Digoxin diffusion extracellular to periplasm, no gene assigned.
- Deoxyinosine [extracellular space] ⇌ Deoxyinosine [periplasm]. Deoxyinosine diffusion extracellular to periplasm, no gene assigned.
- Deoxyinosine [periplasm] + H+ [periplasm] → Deoxyinosine [cytosol] + H+ [cytosol]. deoxyinosine transport in via proton symport, periplasmatic, no gene assigned.
- Deleobuvir Glucuronide [extracellular space] ⇌ Deleobuvir Glucuronide [periplasm]. Deleobuvir Glucuronide diffusion extracellular to periplasm, no gene assigned.
- Deleobuvir Glucuronide [periplasm] + H+ [periplasm] → Deleobuvir Glucuronide [cytosol] + H+ [cytosol]. Glucuronate transport in via proton symport Deleobuvir Glucuronide, periplasmatic, no gene assigned.
- Deleobuvir [cytosol] → Deleobuvir [periplasm]. beta-glucuronidase reaction product export Deleobuvir, periplasmatic, no gene assigned.
- Deleobuvir [extracellular space] ⇌ Deleobuvir [periplasm]. Deleobuvir diffusion extracellular to periplasm, no gene assigned.
- Dimethylamine [extracellular space] ⇌ Dimethylamine [periplasm]. Dimethylamine diffusion extracellular to periplasm, no gene assigned.
- Dimethylamine [periplasm] + H+ [periplasm] ⇌ Dimethylamine [cytosol] + H+ [cytosol]. Dimethylamine transport via proton symport, reversible, periplasmatic, no gene assigned.
- Dimethyl sulfoxide [extracellular space] ⇌ Dimethyl sulfoxide [periplasm]. Dimethyl sulfoxide diffusion extracellular to periplasm, no gene assigned.
- Dimethyl sulfide [extracellular space] ⇌ Dimethyl sulfide [periplasm]. Dimethyl sulfide diffusion extracellular to periplasm, no gene assigned.
- 5-O-Desmethyl Donepezil [cytosol] → 5-O-Desmethyl Donepezil [periplasm]. beta-glucuronidase reaction product export 5-O-Desmethyl Donepezil, periplasmatic, no gene assigned.
- 5-O-Desmethyl Donepezil [extracellular space] ⇌ 5-O-Desmethyl Donepezil [periplasm]. 5-O-Desmethyl Donepezil diffusion extracellular to periplasm, no gene assigned.
- 6-O-Desmethyldonepezil [cytosol] → 6-O-Desmethyldonepezil [periplasm]. beta-glucuronidase reaction product export 6-O-Desmethyldonepezil, periplasmatic, no gene assigned.
- 6-O-Desmethyldonepezil [extracellular space] ⇌ 6-O-Desmethyldonepezil [periplasm]. 6-O-Desmethyldonepezil diffusion extracellular to periplasm, no gene assigned.
- Donepezil Metabolite M11 [extracellular space] ⇌ Donepezil Metabolite M11 [periplasm]. Donepezil Metabolite M11 diffusion extracellular to periplasm, no gene assigned.
- Donepezil Metabolite M11 [periplasm] + H+ [periplasm] → Donepezil Metabolite M11 [cytosol] + H+ [cytosol]. Glucuronate transport in via proton symport Donepezil Metabolite M11, periplasmatic, no gene assigned.
- Donepezil Metabolite M12 [extracellular space] ⇌ Donepezil Metabolite M12 [periplasm]. Donepezil Metabolite M12 diffusion extracellular to periplasm, no gene assigned.
- Donepezil Metabolite M12 [periplasm] + H+ [periplasm] → Donepezil Metabolite M12 [cytosol] + H+ [cytosol]. Glucuronate transport in via proton symport Donepezil Metabolite M12, periplasmatic, no gene assigned.
- Donepezil Metabolite M13 [extracellular space] ⇌ Donepezil Metabolite M13 [periplasm]. Donepezil Metabolite M13 diffusion extracellular to periplasm, no gene assigned.
- Donepezil Metabolite M13 [periplasm] + H+ [periplasm] → Donepezil Metabolite M13 [cytosol] + H+ [cytosol]. Glucuronate transport in via proton symport Donepezil Metabolite M13, periplasmatic, no gene assigned.
- Donepezil Metabolite M14 [extracellular space] ⇌ Donepezil Metabolite M14 [periplasm]. Donepezil Metabolite M14 diffusion extracellular to periplasm, no gene assigned.
- Donepezil Metabolite M14 [periplasm] + H+ [periplasm] → Donepezil Metabolite M14 [cytosol] + H+ [cytosol]. Glucuronate transport in via proton symport Donepezil Metabolite M14, periplasmatic, no gene assigned.
- Donepezil Metabolite M9 [cytosol] → Donepezil Metabolite M9 [periplasm]. beta-glucuronidase reaction product export Donepezil Metabolite M9, periplasmatic, no gene assigned.
- Donepezil Metabolite M9 [extracellular space] ⇌ Donepezil Metabolite M9 [periplasm]. Donepezil Metabolite M9 diffusion extracellular to periplasm, no gene assigned.
- Etravarine Dihydroxylated Glucuronide [extracellular space] ⇌ Etravarine Dihydroxylated Glucuronide [periplasm]. Etravarine Dihydroxylated Glucuronide diffusion extracellular to periplasm, no gene assigned.
- Etravarine Dihydroxylated Glucuronide [periplasm] + H+ [periplasm] → Etravarine Dihydroxylated Glucuronide [cytosol] + H+ [cytosol]. Glucuronate transport in via proton symport Etravarine Dihydroxylated Glucuronide, periplasmatic, no gene assigned.
- Etravarine Dihydroxylated (M4, M5, M6) [cytosol] → Etravarine Dihydroxylated (M4, M5, M6) [periplasm]. beta-glucuronidase reaction product export Etravarine Dihydroxylated (M4  M5  M6), periplasmatic, no gene assigned.
- Etravarine Dihydroxylated (M4, M5, M6) [extracellular space] ⇌ Etravarine Dihydroxylated (M4, M5, M6) [periplasm]. Etravarine Dihydroxylated (M4, M5, M6) diffusion extracellular to periplasm, no gene assigned.
- Dihydroxyvoriconazole Glucuronide [extracellular space] ⇌ Dihydroxyvoriconazole Glucuronide [periplasm]. Dihydroxyvoriconazole Glucuronide diffusion extracellular to periplasm, no gene assigned.
- Dihydroxyvoriconazole Glucuronide [periplasm] + H+ [periplasm] → Dihydroxyvoriconazole Glucuronide [cytosol] + H+ [cytosol]. Glucuronate transport in via proton symport Dihydroxyvoriconazole Glucuronide, periplasmatic, no gene assigned.
- Dihydroxyvoriconazole [cytosol] → Dihydroxyvoriconazole [periplasm]. beta-glucuronidase reaction product export Dihydroxyvoriconazole, periplasmatic, no gene assigned.
- Dihydroxyvoriconazole [extracellular space] ⇌ Dihydroxyvoriconazole [periplasm]. Dihydroxyvoriconazole diffusion extracellular to periplasm, no gene assigned.
- 2-deoxy-D-ribose [extracellular space] ⇌ 2-deoxy-D-ribose [periplasm]. 2-deoxy-D-ribose diffusion extracellular to periplasm, no gene assigned.
- ATP [cytosol] + 2-deoxy-D-ribose [periplasm] + H2O [cytosol] → ADP [cytosol] + 2-deoxy-D-ribose [cytosol] + H+ [cytosol] + phosphate [cytosol]. Deoxyribose transport via ABC system, periplasmatic, no gene assigned.
- Deoxyuridine [extracellular space] ⇌ Deoxyuridine [periplasm]. Deoxyuridine diffusion extracellular to periplasm, no gene assigned.
- Deoxyuridine [periplasm] + H+ [periplasm] → Deoxyuridine [cytosol] + H+ [cytosol]. deoxyuridine transport in via proton symport, periplasmatic, no gene assigned.
- Dextrorphan O-Glucuronide [extracellular space] ⇌ Dextrorphan O-Glucuronide [periplasm]. Dextrorphan O-Glucuronide diffusion extracellular to periplasm, no gene assigned.
- Dextrorphan O-Glucuronide [periplasm] + H+ [periplasm] → Dextrorphan O-Glucuronide [cytosol] + H+ [cytosol]. Glucuronate transport in via proton symport Dextrorphan O-Glucuronide, periplasmatic, no gene assigned.
- Dextrorphan [cytosol] → Dextrorphan [periplasm]. beta-glucuronidase reaction product export Dextrorphan, periplasmatic, no gene assigned.
- Dextrorphan [extracellular space] ⇌ Dextrorphan [periplasm]. Dextrorphan diffusion extracellular to periplasm, no gene assigned.
- Efavirenz Glucuronide [extracellular space] ⇌ Efavirenz Glucuronide [periplasm]. Efavirenz Glucuronide diffusion extracellular to periplasm, no gene assigned.
- Efavirenz Glucuronide [periplasm] + H+ [periplasm] → Efavirenz Glucuronide [cytosol] + H+ [cytosol]. Glucuronate transport in via proton symport Efavirenz Glucuronide, periplasmatic, no gene assigned.
- Efavirenz [cytosol] → Efavirenz [periplasm]. beta-glucuronidase reaction product export Efavirenz, periplasmatic, no gene assigned.
- Efavirenz [extracellular space] ⇌ Efavirenz [periplasm]. Efavirenz diffusion extracellular to periplasm, no gene assigned.
- Eltrombopag Glucuronide (M2) [extracellular space] ⇌ Eltrombopag Glucuronide (M2) [periplasm]. Eltrombopag Glucuronide (M2) diffusion extracellular to periplasm, no gene assigned.
- Eltrombopag Glucuronide (M2) [periplasm] + H+ [periplasm] → Eltrombopag Glucuronide (M2) [cytosol] + H+ [cytosol]. Glucuronate transport in via proton symport Eltrombopag Glucuronide (M2), periplasmatic, no gene assigned.
- Eltrombopag M3 (Glucuronide Conjugate) [extracellular space] ⇌ Eltrombopag M3 (Glucuronide Conjugate) [periplasm]. Eltrombopag M3 (Glucuronide Conjugate) diffusion extracellular to periplasm, no gene assigned.
- Eltrombopag M3 (Glucuronide Conjugate) [periplasm] + H+ [periplasm] → Eltrombopag M3 (Glucuronide Conjugate) [cytosol] + H+ [cytosol]. Glucuronate transport in via proton symport Eltrombopag M3 (Glucuronide Conjugate), periplasmatic, no gene assigned.
- Eltrombopag M4 (Glucuronide Conjugate) [extracellular space] ⇌ Eltrombopag M4 (Glucuronide Conjugate) [periplasm]. Eltrombopag M4 (Glucuronide Conjugate) diffusion extracellular to periplasm, no gene assigned.
- Eltrombopag M4 (Glucuronide Conjugate) [periplasm] + H+ [periplasm] → Eltrombopag M4 (Glucuronide Conjugate) [cytosol] + H+ [cytosol]. Glucuronate transport in via proton symport Eltrombopag M4 (Glucuronide Conjugate), periplasmatic, no gene assigned.
- Eltrombopag [cytosol] → Eltrombopag [periplasm]. beta-glucuronidase reaction product export Eltrombopag, periplasmatic, no gene assigned.
- Eltrombopag [extracellular space] ⇌ Eltrombopag [periplasm]. Eltrombopag diffusion extracellular to periplasm, no gene assigned.
- 17beta-estradiol 3-glucosiduronic acid [extracellular space] ⇌ 17beta-estradiol 3-glucosiduronic acid [periplasm]. 17beta-estradiol 3-glucosiduronic acid diffusion extracellular to periplasm, no gene assigned.
- 17beta-estradiol 3-glucosiduronic acid [periplasm] + H+ [periplasm] → 17beta-estradiol 3-glucosiduronic acid [cytosol] + H+ [cytosol]. Glucuronate transport in via proton symport estradiol-17-glucuronide, periplasmatic, no gene assigned.
- Estradiol c [cytosol] → Estradiol c [periplasm]. beta-glucuronidase reaction product export estradiol, periplasmatic, no gene assigned.
- Estradiol c [extracellular space] ⇌ Estradiol c [periplasm]. estradiol diffusion extracellular to periplasm, no gene assigned.
- 16-Glucuronide-estriol [extracellular space] ⇌ 16-Glucuronide-estriol [periplasm]. 16-Glucuronide-estriol diffusion extracellular to periplasm, no gene assigned.
- 16-Glucuronide-estriol [periplasm] + H+ [periplasm] → 16-Glucuronide-estriol [cytosol] + H+ [cytosol]. Glucuronate transport in via proton symport estriol-16-glucuronide, periplasmatic, no gene assigned.
- Estriol c [cytosol] → Estriol c [periplasm]. beta-glucuronidase reaction product export estriol, periplasmatic, no gene assigned.
- Estriol c [extracellular space] ⇌ Estriol c [periplasm]. estriol diffusion extracellular to periplasm, no gene assigned.
- estrone 3-glucosiduronic acid [extracellular space] ⇌ estrone 3-glucosiduronic acid [periplasm]. estrone 3-glucosiduronic acid diffusion extracellular to periplasm, no gene assigned.
- estrone 3-glucosiduronic acid [periplasm] + H+ [periplasm] → estrone 3-glucosiduronic acid [cytosol] + H+ [cytosol]. Glucuronate transport in via proton symport Estrone-3-glucuronide, periplasmatic, no gene assigned.
- Estrone cytosol [extracellular space] ⇌ Estrone cytosol [periplasm]. estrone diffusion extracellular to periplasm, no gene assigned.
- Estrone cytosol [cytosol] → Estrone cytosol [periplasm]. beta-glucuronidase reaction product export estrone, periplasmatic, no gene assigned.
- Ethanolamine [extracellular space] ⇌ Ethanolamine [periplasm]. etha[c] diffusion extracellular to periplasm, no gene assigned.
- Ethanolamine [periplasm] + H+ [periplasm] → Ethanolamine [cytosol] + H+ [cytosol]. Ethanolamine transport in via proton symport, periplasmatic, no gene assigned.
- ethanesulfonate [extracellular space] ⇌ ethanesulfonate [periplasm]. ethanesulfonate diffusion extracellular to periplasm, no gene assigned.
- ATP [cytosol] + ethanesulfonate [periplasm] + H2O [cytosol] → ADP [cytosol] + ethanesulfonate [cytosol] + H+ [cytosol] + phosphate [cytosol]. ethanesulfonate transport via ABC system, periplasmatic, no gene assigned.
- Ethanol [extracellular space] ⇌ Ethanol [periplasm]. ethanol diffusion extracellular to periplasm, no gene assigned.
- Ethanol [periplasm] + H+ [periplasm] ⇌ Ethanol [cytosol] + H+ [cytosol]. ethanol reversible transport via proton symport, periplasmatic, no gene assigned.
- Ezetimibe Glucuronide [extracellular space] ⇌ Ezetimibe Glucuronide [periplasm]. Ezetimibe Glucuronide diffusion extracellular to periplasm, no gene assigned.
- Ezetimibe Glucuronide [periplasm] + H+ [periplasm] → Ezetimibe Glucuronide [cytosol] + H+ [cytosol]. Glucuronate transport in via proton symport Ezetimibe Glucuronide, periplasmatic, no gene assigned.
- Ezetimibe [cytosol] → Ezetimibe [periplasm]. beta-glucuronidase reaction product export Ezetimibe, periplasmatic, no gene assigned.
- Ezetimibe [extracellular space] ⇌ Ezetimibe [periplasm]. Ezetimibe diffusion extracellular to periplasm, no gene assigned.
- formaldehyde [extracellular space] ⇌ formaldehyde [periplasm]. formaldehyde diffusion extracellular to periplasm, no gene assigned.
- formaldehyde [periplasm] ⇌ formaldehyde [cytosol]. Free Diffusion, periplasmatic, no gene assigned.
- 5-Fluorocytosine [extracellular space] ⇌ 5-Fluorocytosine [periplasm]. 5-Fluorocytosine diffusion extracellular to periplasm, no gene assigned.
- 5-Fluorocytosine [periplasm] ⇌ 5-Fluorocytosine [cytosol]. 5-fluorocytosine transport via Faciliated Diffusion, periplasmatic, no gene assigned.
- Fe2+ [extracellular space] ⇌ Fe2+ [periplasm]. Fe2+ diffusion extracellular to periplasm, no gene assigned.
- ATP [cytosol] + Fe2+ [periplasm] + H2O [cytosol] → ADP [cytosol] + Fe2+ [cytosol] + H+ [cytosol] + phosphate [cytosol]. iron (II) transport via ABC system, periplasmatic, no gene assigned.
- Fe3+ [extracellular space] ⇌ Fe3+ [periplasm]. Fe3+ diffusion extracellular to periplasm, no gene assigned.
- ATP [cytosol] + Fe3+ [periplasm] + H2O [cytosol] → ADP [cytosol] + Fe3+ [cytosol] + H+ [cytosol] + phosphate [cytosol]. iron (III) transport via ABC system, periplasmatic (EC 3.6.3.30), no gene assigned.
- Fe3+ [periplasm] → Fe3+ [cytosol]. iron III transport, periplasmatic, no gene assigned.
- Ferrichrome [extracellular space] ⇌ Ferrichrome [periplasm]. Ferrichrome diffusion extracellular to periplasm, no gene assigned.
- ATP [cytosol] + Ferrichrome [periplasm] + H2O [cytosol] → ADP [cytosol] + Ferrichrome [cytosol] + H+ [cytosol] + phosphate [cytosol]. Ferrichrome transport via ABC module, periplasmatic (EC 3.6.3.34), no gene assigned.
- Folate [cytosol] → Folate [periplasm]. Folate secretion, periplasmatic, no gene assigned.
- Folate [extracellular space] ⇌ Folate [periplasm]. Folate diffusion extracellular to periplasm, no gene assigned.
- Formate [extracellular space] ⇌ Formate [periplasm]. Formate diffusion extracellular to periplasm, no gene assigned.
- Formate [periplasm] + H+ [periplasm] ⇌ Formate [cytosol] + H+ [cytosol]. formate transport in via proton symport, periplasmatic, no gene assigned.
- D-Fructuronate [extracellular space] ⇌ D-Fructuronate [periplasm]. D-Fructuronate diffusion extracellular to periplasm, no gene assigned.
- D-Fructuronate [periplasm] + H+ [periplasm] ⇌ D-Fructuronate [cytosol] + H+ [cytosol]. D-fructuronate transport via proton symport, reversible, periplasmatic, no gene assigned.
- D-Fructose [extracellular space] ⇌ D-Fructose [periplasm]. D-Fructose diffusion extracellular to periplasm, no gene assigned.
- D-Fructose [periplasm] + Phosphoenolpyruvate [cytosol] → D-Fructose 1-phosphate [cytosol] + Pyruvate [cytosol]. D-fructose transport via PEP:Pyr PTS, periplasmatic, no gene assigned.
- L-Fucose 1-phosphate [extracellular space] ⇌ L-Fucose 1-phosphate [periplasm]. L-Fucose 1-phosphate diffusion extracellular to periplasm, no gene assigned.
- L-Fucose 1-phosphate [periplasm] + 2 phosphate [cytosol] ⇌ L-Fucose 1-phosphate [cytosol] + 2 phosphate [periplasm]. Fucose 1-phosphate transport via phosphate antiport, periplasmatic, no gene assigned.
- Fumarate [extracellular space] ⇌ Fumarate [periplasm]. Fumarate diffusion extracellular to periplasm, no gene assigned.
- Fumarate [periplasm] + 2 H+ [periplasm] → Fumarate [cytosol] + 2 H+ [cytosol]. Fumarate transport via proton symport (2 H), periplasmatic, no gene assigned.
- Fumarate [cytosol] ⇌ Fumarate [periplasm]. Fumarate transport via diffusion, periplasmatic, no gene assigned.
- Fumarate [periplasm] + H+ [periplasm] → Fumarate [cytosol] + H+ [cytosol]. fumarate irreversible transport via symport, periplasmatic, no gene assigned.
- fluvstatin-glucuronide [extracellular space] ⇌ fluvstatin-glucuronide [periplasm]. fluvstatin-glucuronide diffusion extracellular to periplasm, no gene assigned.
- fluvstatin-glucuronide [periplasm] + H+ [periplasm] → fluvstatin-glucuronide [cytosol] + H+ [cytosol]. Glucuronate transport in via proton symport fluvstatin-glucuronide, periplasmatic, no gene assigned.
- des-isopropyl-dihydro-fluvastatin-tetranor-glucuronide [extracellular space] ⇌ des-isopropyl-dihydro-fluvastatin-tetranor-glucuronide [periplasm]. des-isopropyl-dihydro-fluvastatin-tetranor-glucuronide diffusion extracellular to periplasm, no gene assigned.
- des-isopropyl-dihydro-fluvastatin-tetranor-glucuronide [periplasm] + H+ [periplasm] → des-isopropyl-dihydro-fluvastatin-tetranor-glucuronide [cytosol] + H+ [cytosol]. Glucuronate transport in via proton symport des-isopropyl-dihydro-fluvastatin-tetranor-glucuronide, periplasmatic, no gene assigned.
- des-isopropyl-dihydro-fluvastatin-tetranor [cytosol] → des-isopropyl-dihydro-fluvastatin-tetranor [periplasm]. beta-glucuronidase reaction product export des-isopropyl-dihydro-fluvastatin-tetranor, periplasmatic, no gene assigned.
- des-isopropyl-dihydro-fluvastatin-tetranor [extracellular space] ⇌ des-isopropyl-dihydro-fluvastatin-tetranor [periplasm]. des-isopropyl-dihydro-fluvastatin-tetranor diffusion extracellular to periplasm, no gene assigned.
- fluvastatin [cytosol] → fluvastatin [periplasm]. beta-glucuronidase reaction product export fluvastatin, periplasmatic, no gene assigned.
- fluvastatin [extracellular space] ⇌ fluvastatin [periplasm]. fluvastatin diffusion extracellular to periplasm, no gene assigned.
- D-Glucose 6-phosphate [extracellular space] ⇌ D-Glucose 6-phosphate [periplasm]. D-Glucose 6-phosphate diffusion extracellular to periplasm, no gene assigned.
- D-Glucose 6-phosphate [periplasm] + 2 phosphate [cytosol] → D-Glucose 6-phosphate [cytosol] + 2 phosphate [periplasm]. Glucose-6-phosphate transport via phosphate antiport, periplasmatic, no gene assigned.
- D-Galactonate [extracellular space] ⇌ D-Galactonate [periplasm]. D-Galactonate diffusion extracellular to periplasm, no gene assigned.
- D-Galactonate [periplasm] + H+ [periplasm] ⇌ D-Galactonate [cytosol] + H+ [cytosol]. D-galactonate transport via proton symport, reversible, periplasmatic, no gene assigned.
- D-Galactarate [extracellular space] ⇌ D-Galactarate [periplasm]. D-Galactarate diffusion extracellular to periplasm, no gene assigned.
- D-Galactarate [periplasm] + H+ [periplasm] ⇌ D-Galactarate [cytosol] + H+ [cytosol]. galactarate transport in via proton symport, periplasmatic, no gene assigned.
- galactitol [extracellular space] ⇌ galactitol [periplasm]. galactitol diffusion extracellular to periplasm, no gene assigned.
- galactitol [periplasm] + Phosphoenolpyruvate [cytosol] → Galactitol 1-phosphate [cytosol] + Pyruvate [cytosol]. Galactitol transport via PEP:Pyr PTS, periplasmatic, no gene assigned.
- D-Galacturonate [cytosol] + H+ [cytosol] ⇌ D-Galacturonate [periplasm] + H+ [periplasm]. galacturonate transport in via proton symport, periplasmatic, no gene assigned.
- D-Galacturonate [extracellular space] ⇌ D-Galacturonate [periplasm]. D-Galacturonate diffusion extracellular to periplasm, no gene assigned.
- D-Galactose [extracellular space] ⇌ D-Galactose [periplasm]. D-Galactose diffusion extracellular to periplasm, no gene assigned.
- ATP [cytosol] + D-Galactose [periplasm] + H2O [cytosol] → ADP [cytosol] + D-Galactose [cytosol] + H+ [cytosol] + phosphate [cytosol]. D-galactose transport via ABC system, periplasmatic (EC 3.6.3.17), no gene assigned.
- D-Galactose [periplasm] ⇌ D-Galactose [cytosol]. Galactose Transport (Uniport), periplasmatic, no gene assigned.
- D-Galactose [periplasm] + 2 H+ [periplasm] → D-Galactose [cytosol] + 2 H+ [cytosol]. D-Galactose Transport via Proton Symport, periplasmatic, no gene assigned.
- D-Glucosamine [extracellular space] ⇌ D-Glucosamine [periplasm]. D-Glucosamine diffusion extracellular to periplasm, no gene assigned.
- D-Glucosamine [periplasm] + Phosphoenolpyruvate [cytosol] → D-Glucosamine 6-phosphate [cytosol] + Pyruvate [cytosol]. D-glucosamine transport via PEP:Pyr PTS, periplasmatic, no gene assigned.
- gamma-butyrobetaine [cytosol] → gamma-butyrobetaine [periplasm]. gamma-butyrobetaine transport, periplasmatic, no gene assigned.
- glycocholate [extracellular space] ⇌ glycocholate [periplasm]. Glycocholate diffusion extracellular to periplasm, no gene assigned.
- glucuronide-conjugate of 3-methoxy-acetaminophen [extracellular space] ⇌ glucuronide-conjugate of 3-methoxy-acetaminophen [periplasm]. glucuronide-conjugate of 3-methoxy-acetaminophen diffusion extracellular to periplasm, no gene assigned.
- glucuronide-conjugate of 3-methoxy-acetaminophen [periplasm] + H+ [periplasm] → glucuronide-conjugate of 3-methoxy-acetaminophen [cytosol] + H+ [cytosol]. Glucuronate transport in via proton symport glucuronide-conjugate of 3-methoxy-acetaminophen, periplasmatic, no gene assigned.
- D-gluconate [extracellular space] ⇌ D-gluconate [periplasm]. D-gluconate diffusion extracellular to periplasm, no gene assigned.
- D-gluconate [periplasm] + H+ [periplasm] ⇌ D-gluconate [cytosol] + H+ [cytosol]. D-gluconate transport via proton symport, reversible, periplasmatic, no gene assigned.
- D-glucarate(2-) [extracellular space] ⇌ D-glucarate(2-) [periplasm]. D-glucarate(2-) diffusion extracellular to periplasm, no gene assigned.
- D-glucarate(2-) [periplasm] + H+ [periplasm] ⇌ D-glucarate(2-) [cytosol] + H+ [cytosol]. glucarate transport in via proton symport, periplasmatic, no gene assigned.
- D-glucuronate [extracellular space] ⇌ D-glucuronate [periplasm]. D-glucuronate diffusion extracellular to periplasm, no gene assigned.
- D-glucuronate [periplasm] + H+ [periplasm] ⇌ D-glucuronate [cytosol] + H+ [cytosol]. glucuronate transport in via proton symport, periplasmatic, no gene assigned.
- D-glucose [extracellular space] ⇌ D-glucose [periplasm]. D-glucose diffusion extracellular to periplasm, no gene assigned.
- ATP [cytosol] + D-glucose [periplasm] + H2O [cytosol] → ADP [cytosol] + D-glucose [cytosol] + H+ [cytosol] + phosphate [cytosol]. D-glucose transport via ABC system, periplasmatic (EC 3.6.3.17), no gene assigned.
- D-glucose [periplasm] + Phosphoenolpyruvate [cytosol] → D-Glucose 6-phosphate [cytosol] + Pyruvate [cytosol]. D-glucose transport via PEP:Pyr PTS, periplasmatic, no gene assigned.
- L-glutamine [extracellular space] ⇌ L-glutamine [periplasm]. L-glutamine diffusion extracellular to periplasm, no gene assigned.
- ATP [cytosol] + L-glutamine [periplasm] + H2O [cytosol] → ADP [cytosol] + L-glutamine [cytosol] + H+ [cytosol] + phosphate [cytosol]. L-glutamine transport via ABC system, periplasmatic (EC 3.6.3.21), no gene assigned.
- L-glutamine [periplasm] + H+ [periplasm] ⇌ L-glutamine [cytosol] + H+ [cytosol]. L-glutamine reversible transport via proton symport, periplasmatic, no gene assigned.
- Galantamine Glucuronide [extracellular space] ⇌ Galantamine Glucuronide [periplasm]. Galantamine Glucuronide diffusion extracellular to periplasm, no gene assigned.
- Galantamine Glucuronide [periplasm] + H+ [periplasm] → Galantamine Glucuronide [cytosol] + H+ [cytosol]. Glucuronate transport in via proton symport Galantamine Glucuronide, periplasmatic, no gene assigned.
- Galantamine [cytosol] → Galantamine [periplasm]. beta-glucuronidase reaction product export Galantamine, periplasmatic, no gene assigned.
- Galantamine [extracellular space] ⇌ Galantamine [periplasm]. Galantamine diffusion extracellular to periplasm, no gene assigned.
- L-glutamate [extracellular space] ⇌ L-glutamate [periplasm]. L-glutamate diffusion extracellular to periplasm, no gene assigned.
- ATP [cytosol] + L-glutamate [periplasm] + H2O [cytosol] → ADP [cytosol] + L-glutamate [cytosol] + H+ [cytosol] + phosphate [cytosol]. L-glutamate transport via ABC system, periplasmatic (EC 3.6.3.21), no gene assigned.
- L-glutamate [periplasm] + H+ [periplasm] → L-glutamate [cytosol] + H+ [cytosol]. L-glutamate transport in via proton symport, periplasmatic, no gene assigned.
- L-glutamate [periplasm] + Sodium [periplasm] → L-glutamate [cytosol] + Sodium [cytosol]. Major Facilitator (Mfs) Tcdb:2.A.18.6.3, periplasmatic, no gene assigned.
- Glycyl-L-asparagine [extracellular space] ⇌ Glycyl-L-asparagine [periplasm]. Glycyl-L-asparagine diffusion extracellular to periplasm, no gene assigned.
- ATP [cytosol] + Glycyl-L-asparagine [periplasm] + H2O [cytosol] → ADP [cytosol] + Glycyl-L-asparagine [cytosol] + H+ [cytosol] + phosphate [cytosol]. Glycyl-L-asparagine transport via ABC system, periplasmatic, no gene assigned.
- Glycyl-L-aspartate [extracellular space] ⇌ Glycyl-L-aspartate [periplasm]. Glycyl-L-aspartate diffusion extracellular to periplasm, no gene assigned.
- ATP [cytosol] + Glycyl-L-aspartate [periplasm] + H2O [cytosol] → ADP [cytosol] + Glycyl-L-aspartate [cytosol] + H+ [cytosol] + phosphate [cytosol]. Glycyl-L-aspartate transport via ABC system, periplasmatic, no gene assigned.

Subsystem: Transport, periplasmatic